Pathway: Biosynthesis of secondary metabolites - Marinomonas sp. MWYL1 (part 2 of 3)
KEGG pathway mmw01110
Organism: Marinomonas sp. MWYL1 (Prokaryotes > Bacteria > other Gammaproteobacteria > Marinomonas)
The steps and any description are KEGG's general ones. This genome's genes are matched to them by orthology.

[Lysine biosynthesis, DAP aminotransferase pathway, aspartate => lysine (module M00527, partly present)]
(6) LL-2,6-Diaminoheptanedioate <=> meso-2,6-Diaminoheptanedioate (R02735, EC 5.1.1.7). Catalysed by diaminopimelate epimerase: Mmwyl1_0680, Mmwyl1_3587.
(7) meso-2,6-Diaminoheptanedioate <=> L-Lysine. meso-2,6-Diaminoheptanedioate <=> L-Lysine + CO2 (R00451, EC 4.1.1.20). Catalysed by diaminopimelate decarboxylase: Mmwyl1_2002, Mmwyl1_3588.

[Ubiquinone biosynthesis, prokaryotes, chorismate (+ polyprenyl-PP) => ubiquinol (module M00117, partly present)]
(1) Chorismate <=> 4-Hydroxybenzoate. 4-Hydroxybenzoate + Pyruvate <=> Chorismate (R01302, EC 4.1.3.40). Catalysed by chorismate lyase: Mmwyl1_4398.
(2) 4-Hydroxybenzoate + all-trans-Polyprenyl diphosphate <=> 4-Hydroxy-3-polyprenylbenzoate. all-trans-Polyprenyl diphosphate + 4-Hydroxybenzoate <=> 4-Hydroxy-3-polyprenylbenzoate + Diphosphate (R05000, EC 2.5.1.39). Catalysed by 4-hydroxybenzoate polyprenyltransferase: Mmwyl1_4399.
(3) 4-Hydroxy-3-polyprenylbenzoate <=> 2-Polyprenylphenol. Reaction R04985. No gene is listed for this step.
(4) 2-Polyprenylphenol <=> 2-Polyprenyl-6-hydroxyphenol. 2-Polyprenylphenol + NADPH + H+ + Oxygen <=> 2-Polyprenyl-6-hydroxyphenol + NADP+ + H2O (R08768, EC 1.14.13.240). Catalysed by 2-polyprenylphenol 6-hydroxylase: Mmwyl1_3756.
(5) 2-Polyprenyl-6-hydroxyphenol <=> 2-Polyprenyl-6-methoxyphenol. 2-Polyprenyl-6-hydroxyphenol + S-Adenosyl-L-methionine <=> 2-Polyprenyl-6-methoxyphenol + S-Adenosyl-L-homocysteine (R08769, EC 2.1.1.222). Catalysed by 2-polyprenyl-6-hydroxyphenyl methylase / 3-demethylubiquinone-9 3-methyltransferase: Mmwyl1_2861.
(6) 2-Polyprenyl-6-methoxyphenol <=> 2-Methoxy-6-all-trans-polyprenyl-1,4-benzoquinol. Reaction R12658. No gene is listed for this step.
(7) 2-Methoxy-6-all-trans-polyprenyl-1,4-benzoquinol <=> 5-Methoxy-2-methyl-3-(all-trans-polyprenyl)benzene-1,4-diol. S-Adenosyl-L-methionine + 2-Methoxy-6-all-trans-polyprenyl-1,4-benzoquinol <=> S-Adenosyl-L-homocysteine + 5-Methoxy-2-methyl-3-(all-trans-polyprenyl)benzene-1,4-diol (R09737, EC 2.1.1.201). Catalysed by demethylmenaquinone methyltransferase / 2-methoxy-6-polyprenyl-1,4-benzoquinol methylase: Mmwyl1_0746.
(8) 5-Methoxy-2-methyl-3-(all-trans-polyprenyl)benzene-1,4-diol <=> 3-Demethylubiquinol. 5-Methoxy-2-methyl-3-(all-trans-polyprenyl)benzene-1,4-diol + Reduced acceptor + Oxygen <=> 3-Demethylubiquinol + Acceptor + H2O (R12067, EC 1.14.99.60). Catalysed by 3-demethoxyubiquinol 3-hydroxylase: Mmwyl1_2992.
(9) 3-Demethylubiquinol <=> Ubiquinol. S-Adenosyl-L-methionine + 3-Demethylubiquinol <=> S-Adenosyl-L-homocysteine + Ubiquinol (R12657, EC 2.1.1.64). Catalysed by 2-polyprenyl-6-hydroxyphenyl methylase / 3-demethylubiquinone-9 3-methyltransferase: Mmwyl1_2861.

[Glyoxylate cycle (module M00012, partly present)]
(1) Acetyl-CoA + Oxaloacetate <=> Citrate. Citrate + CoA <=> Acetyl-CoA + H2O + Oxaloacetate (R00351, EC 2.3.3.1, 2.3.3.5). Catalysed by citrate synthase: Mmwyl1_2805; 2-methylcitrate synthase: Mmwyl1_0924.
(2) Citrate <=> cis-Aconitate. Citrate <=> cis-Aconitate + H2O (R01325, EC 4.2.1.3). Catalysed by aconitate hydratase 2 / 2-methylisocitrate dehydratase: Mmwyl1_2097; aconitate hydratase A / 2-methylisocitrate dehydratase: Mmwyl1_1881.
(3) cis-Aconitate <=> Isocitrate. Isocitrate <=> cis-Aconitate + H2O (R01900, EC 4.2.1.3). Catalysed by aconitate hydratase 2 / 2-methylisocitrate dehydratase: Mmwyl1_2097; aconitate hydratase A / 2-methylisocitrate dehydratase: Mmwyl1_1881.
(4) Isocitrate <=> Glyoxylate. Isocitrate <=> Succinate + Glyoxylate (R00479, EC 4.1.3.1). Catalysed by isocitrate/methylisocitrate lyase: Mmwyl1_1180.
(5) Acetyl-CoA + Glyoxylate <=> (S)-Malate. (S)-Malate + CoA <=> Acetyl-CoA + H2O + Glyoxylate (R00472, EC 2.3.3.9). Catalysed by malate synthase: Mmwyl1_1179.
(6) (S)-Malate <=> Oxaloacetate. Reaction R00342. No gene is listed for this step.

[Ornithine-ammonia cycle (module M00978, partly present)]
(1) Ammonia <=> L-Glutamine. ATP + L-Glutamate + Ammonia <=> ADP + Orthophosphate + L-Glutamine (R00253, EC 6.3.1.2). Catalysed by glutamine synthetase: Mmwyl1_0736, Mmwyl1_3517, Mmwyl1_3524.
(2) L-Glutamine <=> Carbamoyl phosphate. 2 ATP + L-Glutamine + HCO3- + H2O <=> 2 ADP + Orthophosphate + L-Glutamate + Carbamoyl phosphate (R00575, EC 6.3.5.5). Catalysed by carbamoyl-phosphate synthase large subunit: Mmwyl1_4034; carbamoyl-phosphate synthase small subunit: Mmwyl1_4035.
(3) Carbamoyl phosphate <=> L-Citrulline. Carbamoyl phosphate + L-Ornithine <=> Orthophosphate + L-Citrulline (R01398, EC 2.1.3.3). Catalysed by ornithine carbamoyltransferase: Mmwyl1_1976, Mmwyl1_3389.
(4) L-Citrulline <=> N-(L-Arginino)succinate. ATP + L-Citrulline + L-Aspartate <=> AMP + Diphosphate + N-(L-Arginino)succinate (R01954, EC 6.3.4.5). Catalysed by argininosuccinate synthase: Mmwyl1_1533.
(5) N-(L-Arginino)succinate <=> L-Arginine. N-(L-Arginino)succinate <=> Fumarate + L-Arginine (R01086, EC 4.3.2.1). Catalysed by argininosuccinate lyase: Mmwyl1_3590.
(6) L-Arginine <=> CO2 + Ammonia. Reaction R13308. No gene is listed for this step.

[Trehalose biosynthesis, D-glucose-1P => trehalose (module M00565, partly present)]
(1) D-Glucose 1-phosphate <=> ADP-glucose. ATP + D-Glucose 1-phosphate <=> Diphosphate + ADP-glucose (R00948, EC 2.7.7.27). Catalysed by glucose-1-phosphate adenylyltransferase: Mmwyl1_1242.
(2) ADP-glucose <=> Amylose. ADP-glucose + Amylose <=> ADP + Amylose (R02421, EC 2.4.1.21). Catalysed by starch synthase: Mmwyl1_1241.
(3) Amylose <=> Starch (R02110, EC 2.4.1.18). Catalysed by 1,4-alpha-glucan branching enzyme: Mmwyl1_1463.
(4) Starch <=> Maltodextrin. Starch + n H2O <=> (n+1) Maltodextrin (R11261, EC 3.2.1.68). Catalysed by isoamylase: Mmwyl1_1462.
(5) Maltodextrin <=> 1-alpha-D-[(1->4)-alpha-D-Glucosyl](n-1)-alpha-D-glucopyranoside. Reaction R01824. No gene is listed for this step.
(6) 1-alpha-D-[(1->4)-alpha-D-Glucosyl](n-1)-alpha-D-glucopyranoside <=> alpha,alpha-Trehalose. Reaction R11256. No gene is listed for this step.

[C10-C20 isoprenoid biosynthesis, bacteria (module M00364, partly present)]
(1) Dimethylallyl diphosphate + Isopentenyl diphosphate <=> Geranyl diphosphate. Dimethylallyl diphosphate + Isopentenyl diphosphate <=> Diphosphate + Geranyl diphosphate (R01658, EC 2.5.1.1). Catalysed by geranylgeranyl diphosphate synthase, type II: Mmwyl1_1146.
(2) Geranyl diphosphate + Isopentenyl diphosphate <=> trans,trans-Farnesyl diphosphate. Geranyl diphosphate + Isopentenyl diphosphate <=> Diphosphate + trans,trans-Farnesyl diphosphate (R02003, EC 2.5.1.10). Catalysed by geranylgeranyl diphosphate synthase, type II: Mmwyl1_1146.
(3) trans,trans-Farnesyl diphosphate + Isopentenyl diphosphate <=> Geranylgeranyl diphosphate. trans,trans-Farnesyl diphosphate + Isopentenyl diphosphate <=> Diphosphate + Geranylgeranyl diphosphate (R02061, EC 2.5.1.29). Catalysed by geranylgeranyl diphosphate synthase, type II: Mmwyl1_1146.

[Tyrosine biosynthesis, chorismate => arogenate => tyrosine (module M00040, partly present)]
(1) Chorismate <=> Prephenate (R01715, EC 5.4.99.5). Catalysed by chorismate mutase / prephenate dehydratase: Mmwyl1_2858.
(2) Prephenate <=> L-Arogenate. Reaction R01731. No gene is listed for this step.
(3) L-Arogenate <=> L-Tyrosine. L-Arogenate + NAD+ <=> L-Tyrosine + CO2 + NADH + H+ (R00732, EC 1.3.1.43). Catalysed by cyclohexadieny/prephenate dehydrogenase / 3-phosphoshikimate 1-carboxyvinyltransferase: Mmwyl1_2857.

[Further reactions]
3-Oxo-OPC8-CoA <=> OPC6-CoA. OPC6-CoA + Acetyl-CoA <=> CoA + 3-Oxo-OPC8-CoA (R07891, EC 2.3.1.16). Catalysed by acetyl-CoA acyltransferase: Mmwyl1_1579, Mmwyl1_3021.
3-Oxo-OPC6-CoA <=> OPC4-CoA. OPC4-CoA + Acetyl-CoA <=> CoA + 3-Oxo-OPC6-CoA (R07895, EC 2.3.1.16). Catalysed by acetyl-CoA acyltransferase: Mmwyl1_1579, Mmwyl1_3021.
3-Oxo-OPC4-CoA <=> (+)-7-Isojasmonic acid CoA. (+)-7-Isojasmonic acid CoA + Acetyl-CoA <=> CoA + 3-Oxo-OPC4-CoA (R07899, EC 2.3.1.16). Catalysed by acetyl-CoA acyltransferase: Mmwyl1_1579, Mmwyl1_3021.
Acetyl-CoA <=> Acetoacetyl-CoA. 2 Acetyl-CoA <=> CoA + Acetoacetyl-CoA (R00238, EC 2.3.1.16, 2.3.1.9). Catalysed by acetyl-CoA C-acetyltransferase: Mmwyl1_3053, Mmwyl1_4182; acetyl-CoA acyltransferase: Mmwyl1_1579, Mmwyl1_3021.
Chorismate <=> Isochorismate (R01717, EC 5.4.4.2). Catalysed by isochorismate synthase: Mmwyl1_1621.
Demethylmenaquinol <=> Menaquinol. Demethylmenaquinol + S-Adenosyl-L-methionine <=> Menaquinol + S-Adenosyl-L-homocysteine (R09736, EC 2.1.1.163). Catalysed by demethylmenaquinone methyltransferase / 2-methoxy-6-polyprenyl-1,4-benzoquinol methylase: Mmwyl1_0746.
D-Mannose 1-phosphate <=> GDP-mannose. GTP + D-Mannose 1-phosphate <=> Diphosphate + GDP-mannose (R00885, EC 2.7.7.13). Catalysed by mannose-1-phosphate guanylyltransferase: Mmwyl1_0820.
Uroporphyrinogen III <=> Precorrin 2. 2 S-Adenosyl-L-methionine + Uroporphyrinogen III <=> 2 S-Adenosyl-L-homocysteine + Precorrin 2 (R03194, EC 2.1.1.107). Catalysed by uroporphyrin-III C-methyltransferase: Mmwyl1_3251; uroporphyrin-III C-methyltransferase: Mmwyl1_3593.
Anthraniloyl-CoA <=> 2-Methylquinolin-4-ol. Anthraniloyl-CoA + 2 Malonyl-CoA <=> 2-Methylquinolin-4-ol + 3 CO2 + 3 CoA (R12049, EC 2.3.1.-). Catalysed by acyl carrier protein: Mmwyl1_2133, Mmwyl1_3875, Mmwyl1_3876.
Indoleglycerol phosphate <=> Indole. Indoleglycerol phosphate <=> Indole + D-Glyceraldehyde 3-phosphate (R02340, EC 4.2.1.20). Catalysed by tryptophan synthase alpha chain: Mmwyl1_1661, Mmwyl1_2043; tryptophan synthase beta chain: Mmwyl1_1662, Mmwyl1_2042.
L-Methionine <=> S-Adenosyl-L-methionine. Orthophosphate + Diphosphate + S-Adenosyl-L-methionine <=> ATP + L-Methionine + H2O (R00177, EC 2.5.1.6). Catalysed by S-adenosylmethionine synthetase: Mmwyl1_4320.
Prephenate <=> Phenylpyruvate. Prephenate <=> Phenylpyruvate + H2O + CO2 (R01373, EC 4.2.1.51). Catalysed by prephenate dehydratase: Mmwyl1_3003; chorismate mutase / prephenate dehydratase: Mmwyl1_2858.
Phenylpyruvate <=> L-Phenylalanine. L-Phenylalanine + 2-Oxoglutarate <=> Phenylpyruvate + L-Glutamate (R00694, EC 2.6.1.1, 2.6.1.9). Catalysed by aspartate aminotransferase: Mmwyl1_3552, Mmwyl1_4445; histidinol-phosphate aminotransferase: Mmwyl1_1133.
L-Arogenate <=> L-Phenylalanine. L-Arogenate <=> L-Phenylalanine + H2O + CO2 (R00691, EC 4.2.1.51). Catalysed by prephenate dehydratase: Mmwyl1_3003; chorismate mutase / prephenate dehydratase: Mmwyl1_2858.
3-Dehydroshikimate <=> 3,4-Dihydroxybenzoate. 3-Dehydroshikimate <=> 3,4-Dihydroxybenzoate + H2O (R01627, EC 4.2.1.118). Catalysed by 3-dehydroshikimate dehydratase: Mmwyl1_3913.
Cadaverine => N-Hydroxycadaverine. Cadaverine + FADH2 + Oxygen <=> N-Hydroxycadaverine + FAD + H2O (R13598, EC 1.14.13.-). Catalysed by putrescine/cadaverine/1,3-diaminopropane N-hydroxylase: Mmwyl1_1630.
L-Glutamate + L-Cysteine => gamma-L-Glutamyl-L-cysteine. ATP + L-Glutamate + L-Cysteine <=> ADP + Orthophosphate + gamma-L-Glutamyl-L-cysteine (R00894, EC 6.3.2.2). Catalysed by glutamate---cysteine ligase: Mmwyl1_0750.
trans,trans-Farnesyl diphosphate <=> di-trans,poly-cis-Undecaprenyl diphosphate. trans,trans-Farnesyl diphosphate + 8 Isopentenyl diphosphate <=> di-trans,poly-cis-Undecaprenyl diphosphate + 8 Diphosphate (R06447, EC 2.5.1.31). Catalysed by undecaprenyl diphosphate synthase: Mmwyl1_1276.
trans,trans-Farnesyl diphosphate <=> all-trans-Octaprenyl diphosphate. trans,trans-Farnesyl diphosphate + 5 Isopentenyl diphosphate <=> all-trans-Octaprenyl diphosphate + 5 Diphosphate (R09248, EC 2.5.1.90). Catalysed by octaprenyl-diphosphate synthase: Mmwyl1_4239.
Acyl-carrier protein + Malonyl-CoA <=> Malonyl-[acyl-carrier protein]. Malonyl-CoA + Acyl-carrier protein <=> CoA + Malonyl-[acyl-carrier protein] (R01626, EC 2.3.1.39). Catalysed by [acyl-carrier-protein] S-malonyltransferase: Mmwyl1_2131.
Acetyl-CoA <=> Malonyl-CoA. ATP + Acetyl-CoA + HCO3- <=> ADP + Orthophosphate + Malonyl-CoA (R00742, EC 6.4.1.2). Catalysed by acetyl-CoA carboxylase, biotin carboxylase subunit: Mmwyl1_2982; acetyl-CoA carboxylase carboxyl transferase subunit alpha: Mmwyl1_1288; acetyl-CoA carboxylase carboxyl transferase subunit beta: Mmwyl1_2044; acetyl-CoA carboxylase biotin carboxyl carrier protein: Mmwyl1_2981.
Acetaldehyde <=> Acetate. Acetaldehyde + NAD+ + H2O <=> Acetate + NADH + H+ (R00710, EC 1.2.1.3). Catalysed by aldehyde dehydrogenase (NAD+): Mmwyl1_3077, Mmwyl1_4166.
Acetate <=> Acetyl-CoA. ATP + Acetate + CoA <=> AMP + Diphosphate + Acetyl-CoA (R00235, EC 6.2.1.1). Catalysed by acetyl-CoA synthetase: Mmwyl1_3006.
Propanoyl-CoA + Acetyl-CoA <=> 2-Methylacetoacetyl-CoA. Propanoyl-CoA + Acetyl-CoA <=> CoA + 2-Methylacetoacetyl-CoA (R00927, EC 2.3.1.16). Catalysed by acetyl-CoA acyltransferase: Mmwyl1_1579, Mmwyl1_3021.
cis-beta-D-Glucosyl-2-hydroxycinnamate <=> cis-2-Hydroxycinnamate. cis-beta-D-Glucosyl-2-hydroxycinnamate + H2O <=> cis-2-Hydroxycinnamate + D-Glucose (R04998, EC 3.2.1.21). Catalysed by beta-glucosidase: Mmwyl1_0214, Mmwyl1_3059; beta-glucosidase: Mmwyl1_4295.
Acetaldehyde <=> Acetate. Acetaldehyde + NADP+ + H2O <=> Acetate + NADPH + H+ (R00711, EC 1.2.1.-). Catalysed by aldehyde dehydrogenase: Mmwyl1_3281.
Malonyl-CoA <=> Dodecanoyl-[acyl-carrier protein]. Malonyl-CoA + Acetyl-CoA <=> Dodecanoyl-[acyl-carrier protein] (R11671). Catalysed by 3-oxoacyl-[acyl-carrier protein] reductase: Mmwyl1_1828, Mmwyl1_2132, Mmwyl1_3887, Mmwyl1_4168; [acyl-carrier-protein] S-malonyltransferase: Mmwyl1_2131.
4-Hydroxybenzoyl-CoA <=> 4-Hydroxybenzoate. 4-Hydroxybenzoyl-CoA + H2O <=> 4-Hydroxybenzoate + CoA (R01301, EC 3.1.2.23). Catalysed by 4-hydroxybenzoyl-CoA thioesterase: Mmwyl1_3016.
L-Aspartate <=> Oxaloacetate. L-Aspartate + 2-Oxoglutarate <=> Oxaloacetate + L-Glutamate (R00355, EC 2.6.1.1). Catalysed by aspartate aminotransferase: Mmwyl1_3552, Mmwyl1_4445.
Oxaloacetate <=> Phosphoenolpyruvate. ATP + Oxaloacetate <=> ADP + Phosphoenolpyruvate + CO2 (R00341, EC 4.1.1.49). Catalysed by phosphoenolpyruvate carboxykinase (ATP): Mmwyl1_3504.
Pyruvate <=> Phosphoenolpyruvate. ATP + Pyruvate + H2O <=> AMP + Phosphoenolpyruvate + Orthophosphate (R00199, EC 2.7.9.2). Catalysed by pyruvate, water dikinase: Mmwyl1_1405.
Pyruvate <=> Phosphoenolpyruvate. ATP + Pyruvate <=> ADP + Phosphoenolpyruvate (R00200, EC 2.7.1.40). Catalysed by pyruvate kinase: Mmwyl1_1078.
Pyruvate <=> Acetyl-CoA. Pyruvate + CoA + NAD+ <=> Acetyl-CoA + CO2 + NADH + H+ (R00209, EC 1.2.1.104). Catalysed by pyruvate dehydrogenase E1 component: Mmwyl1_2307; dihydrolipoyl dehydrogenase: Mmwyl1_0058, Mmwyl1_2798; pyruvate dehydrogenase E2 component (dihydrolipoyllysine-residue acetyltransferase): Mmwyl1_2306.
Sinapyl alcohol <=> Syringyl lignin (R03919, EC 1.11.1.21). Catalysed by catalase-peroxidase: Mmwyl1_1585.
L-Tyrosine <=> 3-(4-Hydroxyphenyl)pyruvate. L-Tyrosine + 2-Oxoglutarate <=> 3-(4-Hydroxyphenyl)pyruvate + L-Glutamate (R00734, EC 2.6.1.1, 2.6.1.9). Catalysed by aspartate aminotransferase: Mmwyl1_3552, Mmwyl1_4445; histidinol-phosphate aminotransferase: Mmwyl1_1133.
Coniferyl alcohol <=> Guaiacyl lignin (R02596, EC 1.11.1.21). Catalysed by catalase-peroxidase: Mmwyl1_1585.
4-Coumaryl alcohol <=> p-Hydroxyphenyl lignin (R04007, EC 1.11.1.21). Catalysed by catalase-peroxidase: Mmwyl1_1585.
Dimethylallyl diphosphate <=> tRNA containing 6-isopentenyladenosine. Dimethylallyl diphosphate + tRNA adenine <=> Diphosphate + tRNA containing 6-isopentenyladenosine (R01122, EC 2.5.1.75). Catalysed by tRNA dimethylallyltransferase: Mmwyl1_2633.
Dimethylallyl diphosphate <=> 1-Hydroxy-2-methyl-2-butenyl 4-diphosphate. Dimethylallyl diphosphate + 2 Oxidized ferredoxin + H2O <=> 1-Hydroxy-2-methyl-2-butenyl 4-diphosphate + 2 Reduced ferredoxin + 2 H+ (R08210, EC 1.17.7.4). Catalysed by 4-hydroxy-3-methylbut-2-en-1-yl diphosphate reductase: Mmwyl1_4227.
Menaquinone <=> Menaquinol. Menaquinone + H+ + NADH <=> Menaquinol + NAD+ (R02964, EC 1.6.5.2). Catalysed by NAD(P)H dehydrogenase (quinone): Mmwyl1_2525; NAD(P)H dehydrogenase (quinone): Mmwyl1_2340, Mmwyl1_4139; NAD(P)H dehydrogenase (quinone): Mmwyl1_0005.
Isochorismate <=> (2S,3S)-2,3-Dihydro-2,3-dihydroxybenzoate. Isochorismate + H2O <=> (2S,3S)-2,3-Dihydro-2,3-dihydroxybenzoate + Pyruvate (R03037, EC 3.3.2.1). Catalysed by bifunctional isochorismate lyase / aryl carrier protein: Mmwyl1_1623, Mmwyl1_1633.
(2S,3S)-2,3-Dihydro-2,3-dihydroxybenzoate <=> 2,3-Dihydroxybenzoate. (2S,3S)-2,3-Dihydro-2,3-dihydroxybenzoate + NAD+ <=> 2,3-Dihydroxybenzoate + NADH + H+ (R01505, EC 1.3.1.28). Catalysed by 2,3-dihydro-2,3-dihydroxybenzoate dehydrogenase: Mmwyl1_1624.
2,3-Dihydroxybenzoate <=> Enterochelin. 6 ATP + 3 2,3-Dihydroxybenzoate + 3 L-Serine <=> Enterochelin + 6 AMP + 6 Diphosphate (R07644, EC 6.3.2.14). Catalysed by bifunctional isochorismate lyase / aryl carrier protein: Mmwyl1_1623, Mmwyl1_1633; 2,3-dihydroxybenzoate---[aryl-carrier protein] ligase: Mmwyl1_1632; L-serine---[L-seryl-carrier protein] ligase: Mmwyl1_1617.
Phylloquinol <=> Phylloquinone. Phylloquinone + NADH + H+ <=> Phylloquinol + NAD+ (R03816, EC 1.6.5.2). Catalysed by NAD(P)H dehydrogenase (quinone): Mmwyl1_2525; NAD(P)H dehydrogenase (quinone): Mmwyl1_2340, Mmwyl1_4139; NAD(P)H dehydrogenase (quinone): Mmwyl1_0005.
L-Valine <=> 3-Methyl-2-oxobutanoic acid. L-Valine + Pyruvate <=> 3-Methyl-2-oxobutanoic acid + L-Alanine (R01215, EC 2.6.1.66). Catalysed by alanine-synthesizing transaminase: Mmwyl1_2271.
L-Histidine <=> Histamine. L-Histidine <=> Histamine + CO2 (R01167, EC 4.1.1.22). Catalysed by histidine decarboxylase: Mmwyl1_1637.
2-Oxoglutarate <=> Succinyl-CoA. 2-Oxoglutarate + CoA + NAD+ <=> Succinyl-CoA + CO2 + NADH + H+ (R08549, EC 1.2.1.105). Catalysed by 2-oxoglutarate dehydrogenase E1 component: Mmwyl1_2800; dihydrolipoyl dehydrogenase: Mmwyl1_0058, Mmwyl1_2798; 2-oxoglutarate dehydrogenase E2 component (dihydrolipoamide succinyltransferase): Mmwyl1_2799, Mmwyl1_3122.
L-Glutamate <=> 2-Oxoglutarate. 2 L-Glutamate + NADP+ <=> L-Glutamine + 2-Oxoglutarate + NADPH + H+ (R00114, EC 1.4.1.13). Catalysed by glutamate synthase (NADPH) large chain: Mmwyl1_4114; glutamate synthase (NADPH) small chain: Mmwyl1_4113.
L-Glutamate <=> L-Glutamyl 5-phosphate. ATP + L-Glutamate <=> ADP + L-Glutamyl 5-phosphate (R00239, EC 2.7.2.11). Catalysed by glutamate 5-kinase: Mmwyl1_4235.
L-Glutamate <=> N-Acetyl-L-glutamate. Acetyl-CoA + L-Glutamate <=> CoA + N-Acetyl-L-glutamate (R00259, EC 2.3.1.1). Catalysed by glutamate N-acetyltransferase / amino-acid N-acetyltransferase: Mmwyl1_2606; amino-acid N-acetyltransferase: Mmwyl1_1103.
N-Acetyl-L-glutamate <=> N-Acetyl-L-glutamate 5-phosphate. ATP + N-Acetyl-L-glutamate <=> ADP + N-Acetyl-L-glutamate 5-phosphate (R02649, EC 2.7.2.8). Catalysed by acetylglutamate kinase: Mmwyl1_0621.
L-Glutamate + L-Aspartate 4-semialdehyde <=> 2-Oxoglutarate + L-2,4-Diaminobutanoate (R06977, EC 2.6.1.76). Catalysed by diaminobutyrate-2-oxoglutarate transaminase: Mmwyl1_1159, Mmwyl1_2455.
Uroporphyrinogen I <=> Coproporphyrinogen I. Uroporphyrinogen I <=> Coproporphyrinogen I + 4 CO2 (R04972, EC 4.1.1.37). Catalysed by uroporphyrinogen decarboxylase: Mmwyl1_1118.
Protoporphyrin <=> Magnesium protoporphyrin. ATP + Protoporphyrin + Magnesium cation + H2O <=> ADP + Orthophosphate + Magnesium protoporphyrin + 2 H+ (R03877, EC 6.6.1.1). Catalysed by magnesium chelatase subunit D: Mmwyl1_3380.
Heme <=> Heme O. Heme + H2O + trans,trans-Farnesyl diphosphate <=> Heme O + Diphosphate (R07411, EC 2.5.1.141). Catalysed by heme o synthase: Mmwyl1_0093.
Heme <=> Biliverdin-IX-delta. Heme + 3 Reduced acceptor + 3 Oxygen <=> Biliverdin-IX-delta + CO + Fe2+ + 3 Acceptor + 3 H2O (R11816, EC 1.14.99.58). Catalysed by heme oxygenase (biliverdin-IX-beta and delta-forming): Mmwyl1_0316.
3-Phospho-D-glycerate <=> 3-Phospho-D-glyceroyl phosphate. ATP + 3-Phospho-D-glycerate <=> ADP + 3-Phospho-D-glyceroyl phosphate (R01512, EC 2.7.2.3). Catalysed by phosphoglycerate kinase: Mmwyl1_4317.
3-Phospho-D-glycerate <=> 3-Phosphonooxypyruvate. 3-Phospho-D-glycerate + NAD+ <=> 3-Phosphonooxypyruvate + NADH + H+ (R01513, EC 1.1.1.95). Catalysed by D-3-phosphoglycerate dehydrogenase / 2-oxoglutarate reductase: Mmwyl1_1580, Mmwyl1_4310.
L-Serine <=> Pyruvate. L-Serine <=> Pyruvate + Ammonia (R00220, EC 4.3.1.17, 4.3.1.19). Catalysed by L-serine dehydratase: Mmwyl1_3280; threonine dehydratase: Mmwyl1_3081, Mmwyl1_4135.
L-Serine <=> O-Phospho-L-serine. O-Phospho-L-serine + H2O <=> L-Serine + Orthophosphate (R00582, EC 3.1.3.3). Catalysed by phosphoserine phosphatase: Mmwyl1_1310.
O-Phospho-L-serine <=> 3-Phosphonooxypyruvate. O-Phospho-L-serine + 2-Oxoglutarate <=> 3-Phosphonooxypyruvate + L-Glutamate (R04173, EC 2.6.1.52). Catalysed by phosphoserine aminotransferase: Mmwyl1_2859.
L-Cystathionine <=> L-Homocysteine. L-Cystathionine + H2O <=> L-Homocysteine + Ammonia + Pyruvate (R01286, EC 4.4.1.13). Catalysed by cysteine-S-conjugate beta-lyase: Mmwyl1_3936; cysteine-S-conjugate beta-lyase: Mmwyl1_3512.
L-Homocysteine <=> L-Methionine. 5-Methyltetrahydrofolate + L-Homocysteine <=> Tetrahydrofolate + L-Methionine (R00946, EC 2.1.1.13). Catalysed by 5-methyltetrahydrofolate--homocysteine methyltransferase: Mmwyl1_2169.
2-(2'-Methylthio)ethylmalic acid <=> 3-(2'-Methylthio)ethylmalic acid (R08620, EC 4.2.1.170). Catalysed by 3-isopropylmalate/(R)-2-methylmalate dehydratase large subunit: Mmwyl1_2091.
2-Oxo-5-methylthiopentanoic acid <=> Homomethionine. 2-Oxo-5-methylthiopentanoic acid + L-Amino acid <=> Homomethionine + 2-Oxo acid (R08622, EC 2.6.1.-). Catalysed by branched-chain amino acid aminotransferase: Mmwyl1_1558.
L-Homocysteine <=> L-Methionine. 5-Methyltetrahydropteroyltri-L-glutamate + L-Homocysteine <=> Tetrahydropteroyltri-L-glutamate + L-Methionine (R04405, EC 2.1.1.14). Catalysed by 5-methyltetrahydropteroyltriglutamate--homocysteine methyltransferase: Mmwyl1_0388.
D-Glycerate <=> 2-Phospho-D-glycerate. D-Glycerate + ATP <=> 2-Phospho-D-glycerate + ADP (R08572, EC 2.7.1.165). Catalysed by glycerate 2-kinase: Mmwyl1_0248.
2-Phospho-D-glycerate <=> Phosphoenolpyruvate. 2-Phospho-D-glycerate <=> Phosphoenolpyruvate + H2O (R00658, EC 4.2.1.11). Catalysed by enolase 1/2/3: Mmwyl1_1299.
2-Phospho-D-glycerate <=> 3-Phospho-D-glycerate (R01518, EC 5.4.2.12). Catalysed by 2,3-bisphosphoglycerate-independent phosphoglycerate mutase: Mmwyl1_0723.
Ammonia <=> L-Glutamine. L-Glutamine + H2O <=> L-Glutamate + Ammonia (R00256, EC 3.5.1.2, 6.3.5.5). Catalysed by glutaminase: Mmwyl1_3795; carbamoyl-phosphate synthase large subunit: Mmwyl1_4034; carbamoyl-phosphate synthase small subunit: Mmwyl1_4035.
L-Proline <=> (S)-1-Pyrroline-5-carboxylate. L-Proline + NAD+ <=> (S)-1-Pyrroline-5-carboxylate + NADH + H+ (R01248, EC 1.5.1.2). Catalysed by pyrroline-5-carboxylate reductase: Mmwyl1_0546.
L-Proline <=> (S)-1-Pyrroline-5-carboxylate. L-Proline + NADP+ <=> (S)-1-Pyrroline-5-carboxylate + NADPH + H+ (R01251, EC 1.5.1.2). Catalysed by pyrroline-5-carboxylate reductase: Mmwyl1_0546.
L-Proline <=> (S)-1-Pyrroline-5-carboxylate. L-Proline + Quinone <=> (S)-1-Pyrroline-5-carboxylate + Hydroquinone (R01253, EC 1.5.5.2). Catalysed by RHH-type transcriptional regulator, proline utilization regulon repressor / proline dehydrogenase / delta 1-pyrroline-5-carboxylate dehydrogenase: Mmwyl1_4428.
ATP + Glycerol <=> ADP + sn-Glycerol 3-phosphate (R00847, EC 2.7.1.30). Catalysed by glycerol kinase: Mmwyl1_3953.
Links D-Glyceraldehyde and D-Glycerate. D-Glyceraldehyde + NAD+ + H2O <=> D-Glycerate + NADH + H+ (R01752, EC 1.2.1.3). Catalysed by aldehyde dehydrogenase (NAD+): Mmwyl1_3077, Mmwyl1_4166.
CDP-diacylglycerol <=> Phosphatidylserine. CDP-diacylglycerol + L-Serine <=> CMP + Phosphatidylserine (R01800, EC 2.7.8.8). Catalysed by CDP-diacylglycerol---serine O-phosphatidyltransferase: Mmwyl1_2677; CDP-diacylglycerol---serine O-phosphatidyltransferase: Mmwyl1_1329.
Phosphatidylserine <=> Phosphatidylethanolamine. Phosphatidylserine <=> Phosphatidylethanolamine + CO2 (R02055, EC 4.1.1.65). Catalysed by phosphatidylserine decarboxylase: Mmwyl1_2643.
